stearate biosynthesis II (bacteria and plants) in an organism or community that the file does not name
Subsystem of output_pathwaytools_UTI89 (PaulineGHG/aucomana), a genome-scale metabolic model of an organism or community that the file does not name. It holds 5 reactions and 8 genes.

1. long chain fatty acid CoA-ligase
   stearate + CoA + ATP -> stearoyl-CoA + AMP + diphosphate  (cytosol)
   Genes: (UTI89_C2907) or (UTI89_C1999)

2. 3-oxo-stearoyl-[acyl-carrier protein] synthase
   a palmitoyl-[acp] + a malonyl-[acp] + H+ -> a 3-oxooctadecanoyl-[acp] + CO2 + a soluble [acyl-carrier protein]  (cytosol)
   Genes: (UTI89_C2608) or (UTI89_C1216) or (UTI89_C1221)

3. 3-oxo-stearoyl-[acyl-carrier protein] reductase
   a 3-oxooctadecanoyl-[acp] + NADPH + H+ -> a (3R)-3-hydroxyoctadecanoyl-[acp] + NADP+  (cytosol)
   Genes: UTI89_C1218

4. 3-hydroxydecanoyl-[acyl-carrier-protein] dehydratase
   a (3R)-3-hydroxyoctadecanoyl-[acp] -> a (2E)-octadec-2-enoyl-[acp] + H2O  (cytosol)
   Genes: UTI89_C1019

5. trans-octadec-2-enoyl-[acyl-carrier-protein] reductase
   a (2E)-octadec-2-enoyl-[acp] + NADH + H+ -> a stearoyl-[acp] + NAD+  (cytosol)
   Genes: UTI89_C1561